One subsystem of AGORA2 Staphylococcus aureus M0536, a genome-scale metabolic model of Staphylococcus aureus M0536, version 2.01: 20 reactions and 19 genes.

reaction | equation | compartment | EC | gene rule | PMID
Deoxyribokinase | ATP + 2-deoxy-D-ribose => 2-deoxy-D-ribose 5-phosphate(2-) + ADP + H+ | cytosol | 2.7.1.15 | U1Q_RS05120 | -
2-Deoxy-D-ribose-5-phosphate acetaldehyde-lyase | 2-deoxy-D-ribose 5-phosphate(2-) <=> Acetaldehyde + Glyceraldehyde 3-phosphate | cytosol | 4.1.2.4 | U1Q_RS14405 or U1Q_RS04480 | -
Transaldolase | Glyceraldehyde 3-phosphate + Sedoheptulose 7-phosphate <=> D-Erythrose 4-phosphate + D-Fructose 6-phosphate | cytosol | 2.2.1.2 | 1158684.3.1722_41.peg | -
Sedoheptulose 1,7-bisphosphate D-glyceraldehyde-3-phosphate-lyase | Sedoheptulose 1,7-bisphosphate <=> Dihydroxyacetone phosphate + D-Erythrose 4-phosphate | cytosol | 4.1.2.13 | U1Q_RS14345 or U1Q_RS16690 | -
Transketolase | D-Erythrose 4-phosphate + D-xylulose 5-phosphate(2-) <=> D-Fructose 6-phosphate + Glyceraldehyde 3-phosphate | cytosol | 2.2.1.1 | 1158684.3.1287_42.peg | -
Transketolase | alpha-D-Ribose 5-phosphate + D-xylulose 5-phosphate(2-) <=> Glyceraldehyde 3-phosphate + Sedoheptulose 7-phosphate | cytosol | 2.2.1.1 | 1158684.3.1287_42.peg | -
ATPSedoheptulose 7-phosphate 1-phosphotransferase | ATP + Sedoheptulose 7-phosphate => ADP + H+ + Sedoheptulose 1,7-bisphosphate | cytosol | 2.7.1.11 | U1Q_RS12155 | -
2-Deoxy-D-Ribose 1-Phosphate 1, 5-Phosphomutase Ec:5.4.2.7 | 2-Deoxy-D-ribose 1-phosphate <=> 2-deoxy-D-ribose 5-phosphate(2-) | cytosol | 5.4.2.7 | U1Q_RS04485 | -
glucose 6-phosphate dehydrogenase | D-Glucose 6-phosphate + NADP+ => 6-phospho-D-glucono-1,5-lactone + H+ + NADPH | cytosol | - | U1Q_RS11225 | -
6-Phosphogluconolactonase | 6-phospho-D-glucono-1,5-lactone + H2O => 6-Phospho-D-gluconate + H+ | cytosol | 3.1.1.31 | 1158684.3.1864_32.peg | -
Phosphogluconate Dehydrogenase | 6-Phospho-D-gluconate + NADP+ => CO2 + NADPH + D-ribulose 5-phosphate(2-) | cytosol | 1.1.1.351, 1.1.1.44 | 1158684.3.1458_18.peg | -
Ribulose 5-Phosphate 3-Epimerase | D-ribulose 5-phosphate(2-) <=> D-xylulose 5-phosphate(2-) | cytosol | 5.1.3.1 | U1Q_RS09830 | -
Ribose-5-Phosphate Isomerase | alpha-D-Ribose 5-phosphate <=> D-ribulose 5-phosphate(2-) | cytosol | 5.3.1.6 | 1158684.3.2256_39.peg | -
gluconokinase | ATP + D-gluconate => 6-Phospho-D-gluconate + ADP + H+ | cytosol | 2.7.1.12 | U1Q_RS16195 | -
Phosphopentomutase | alpha-D-Ribose 1-phosphate <=> alpha-D-Ribose 5-phosphate | cytosol | 5.4.2.-, 5.4.2.2, 5.4.2.7 | U1Q_RS04485 | -
Phosphoribosylpyrophosphate Synthetase | ATP + alpha-D-Ribose 5-phosphate <=> AMP + H+ + 5-Phospho-alpha-D-ribose 1-diphosphate | cytosol | 2.7.6.1 | U1Q_RS06135 | -
Ribokinase | ATP + D-ribose => ADP + H+ + alpha-D-Ribose 5-phosphate | cytosol | 2.7.1.15 | U1Q_RS05120 | -
D-Ribulokinase | ATP + D-ribulose => ADP + H+ + D-ribulose 5-phosphate(2-) | cytosol | 2.7.1.47 | U1Q_RS06455 | -
L-ribulokinase (L-ribulose) | ATP + L-Ribulose => ADP + H+ + L-Ribulose 5-phosphate | cytosol | 2.7.1.16 | U1Q_RS06455 | -
Xylitol Dehydrogenase (D-Xyulose-Forming) | NAD+ + xylitol <=> H+ + NADH + D-xylulose | cytosol | 1.1.1.9 | U1Q_RS05060 or U1Q_RS05040 | -

Subsystem: Pentose phosphate pathway